Vitamin B2 metabolism in Escherichia coli DEC5D
Subsystem of AGORA2 Escherichia coli DEC5D, a genome-scale metabolic model of Escherichia coli DEC5D, version 2.01. It holds 15 reactions and 21 genes.

reaction | equation | compartment | EC | gene rule | PMID
3,4-Dihydroxy-2-butanone-4-phosphate synthase | D-ribulose 5-phosphate(2-) → 3,4-dihydroxy-2-butanone 4-phosphate + Formate + H+ | cytosol | 4.1.99.12 | 868158.3.3805_6.peg | -
riboflavin synthase | 4-(1-D-Ribitylamino)-5-aminouracil + 3,4-dihydroxy-2-butanone 4-phosphate → 6,7-Dimethyl-8-(1-D-ribityl)lumazine + 2 H2O + phosphate | cytosol | 2.5.1.9 | 868158.3.770_8.peg | -
riboflavin synthase | 2 6,7-Dimethyl-8-(1-D-ribityl)lumazine → 4-(1-D-Ribitylamino)-5-aminouracil + Riboflavin | cytosol | 2.5.1.9 | 868158.3.2258_10.peg | -
Riboflavin Kinase | ATP + Riboflavin → ADP + FMN + H+ | cytosol | 2.7.1.26 | 868158.3.292_19_17.peg | -
Acid Phosphatase (FMN) | FMN + H2O → phosphate + Riboflavin | cytosol | 3.1.3.2 | WP_000114286.1 or WP_000985542.1 | -
FMN Adenylyltransferase | ATP + FMN + H+ → FAD + Diphosphate | cytosol | 2.7.7.2 | 868158.3.292_19_17.peg | -
FMN reductase | FMN + H+ + NADH → Reduced FMN + NAD+ | cytosol | 1.5.1.29 | BB99_RS16630 or WP_001028095.1 | -
diaminohydroxyphosphoribosylaminopryrimidine deaminase (25drapp) | 2,5-Diamino-6-(ribosylamino)-4-(3H)-pyrimidinone 5-phosphate + H2O + H+ → 5-Amino-6-(5-phosphoribosylamino)uracil + Ammonium | cytosol | 3.5.4.26 | 868158.3.769_2_5.peg | -
5-amino-6-(5-phosphoribosylamino)uracil reductase | 5-Amino-6-(5-phosphoribosylamino)uracil + H+ + NADPH → 5-Amino-6-(5-phosphoribitylamino)uracil + NADP+ | cytosol | 1.1.1.193 | 868158.3.769_2_5.peg | -
pyrimidine phosphatase | 5-Amino-6-(5-phosphoribitylamino)uracil + H2O → 4-(1-D-Ribitylamino)-5-aminouracil + phosphate | cytosol | 3.1.3.- | WP_001302045.1 | -
Ferroxidase | 4 Fe2+ + 4 H+ + O2 → 4 Fe3+ + 2 H2O | cytosol | 1.16.3.1 | BB99_RS17265 | -
GTP cyclohydrolase II | GTP + 3 H2O → 2,5-Diamino-6-hydroxy-4-(5-phosphoribosylamino)-pyrimidine + Formate + 2 H+ + Diphosphate | cytosol | 3.5.4.25 | 868158.3.1850.peg | -
diaminohydroxyphosphoribosylaminopyrimidine deaminase | 2,5-Diamino-6-hydroxy-4-(5-phosphoribosylamino)-pyrimidine + H2O + H+ → 5-Amino-6-(5-phosphoribosylamino)uracil + Ammonium | cytosol | 3.5.4.26 | (BB99_RS19585 and BB99_RS19585) or (BB99_RS0126360 or BB99_RS07065 or WP_000012247.1) | -
GTP diphosphokinase | ATP + GTP → AMP + Guanosine 3-diphosphate 5-triphosphate + H+ | cytosol | 2.7.6.5 | BB99_RS07515 or BB99_RS02995 or WP_000226815.1 | -
5-Nucleotidase (dTMP) | H2O + NMN → phosphate + N-Ribosylnicotinamide | cytosol | 3.1.3.35, 3.1.3.5, 3.1.3.89 | BB99_RS19255 or BB99_RS01030 | -

Genes: WP_000114286.1, WP_000985542.1, 868158.3.769_2_5.peg, 868158.3.3805_6.peg, BB99_RS19585, BB99_RS0126360, BB99_RS07065, WP_000012247.1, BB99_RS17265, 868158.3.292_19_17.peg, BB99_RS16630, WP_001028095.1, 868158.3.1850.peg, BB99_RS07515, BB99_RS02995, WP_000226815.1, BB99_RS19255, BB99_RS01030, WP_001302045.1, 868158.3.770_8.peg, 868158.3.2258_10.peg